AGORA2 Cutibacterium acnes HL063PA1: Flavonoid, isoflavonoid, and polyphenol metabolism
Organism: Cutibacterium acnes HL063PA1
15 reactions and 17 genes.

reaction | equation | compartment | EC | gene rule | PMID
S-Adenosyl-L-methionine:zymosterol C-methyltransferase | S-Adenosyl-L-methionine + zymosterol <-> S-Adenosyl-L-homocysteine + Fecosterol + H+ | cytosol | - | WP_002516154.1 or HMPREF9611_RS09905 | -
S-Adenosyl-L-methionine: Cycloartenol Methyltransferase | S-Adenosyl-L-methionine + Cycloartenol <-> 24-Methylenecycloartanol + S-Adenosyl-L-homocysteine + H+ | cytosol | - | WP_002516154.1 or HMPREF9611_RS09905 | -
UDP-glucose:1,2-diacyl-3-O-(alpha-D-glucopyranosyl)-sn-glycerol (1->2) glucosyltransferase | 1,2-Diacyl-3-O-(alpha-D-glucopyranosyl)-sn-glycerol + UDPglucose <-> 1,2-Diacyl-3-O-(alpha-D-glucopyranosyl(1->2)-O-alpha-D- glucopyranosyl)sn-glycerol + H+ + UDP | cytosol | - | WP_002515765.1 | -
Deoxylimonate A-ring-lactonohydrolase | Deoxylimonate + H2O <-> Deoxylimononic acid D-ring-lactone + H+ | cytosol | - | WP_002515422.1 or HMPREF9611_RS04555 or WP_002518388.1 or WP_073842121.1 or HMPREF9611_RS04560 or HMPREF9611_RS06160 | -
Gamma-Coniceine reductase | gamma-Coniceine + NADPH <-> Coniine + NADP+ | cytosol | - | WP_002534339.1 | -
hydroxycinnamoyl-CoA:anthocyanidin 3,5-diglucoside 5-O-glucoside-6-O-hydroxycinnamoyltransferase | Caffeoyl-CoA + Pelargonidin 3,5-di-beta-D-glucoside <-> CoA + H+ + Pelargonidin 3-glucoside 5-caffeoylglucoside | cytosol | - | HMPREF9611_RS03065 or HMPREF9611_RS06435 | -
hydroxycinnamoyl-CoA:anthocyanidin 3,5-diglucoside 5-O-glucoside-6-O-hydroxycinnamoyltransferase | Caffeoyl-CoA + Delphinidin 3,5-diglucoside <-> CoA + Delphinidin 3-glucoside 5-caffoyl-glucoside + H+ | cytosol | - | HMPREF9611_RS03065 or HMPREF9611_RS06435 | -
hydroxycinnamoyl-CoA:anthocyanidin 3,5-diglucoside 5-O-glucoside-6-O-hydroxycinnamoyltransferase | 4-coumaroyl-CoA(4-) + Pelargonidin 3,5-di-beta-D-glucoside <-> Pelargonidin 3-O-beta-D-glucoside 5-O-(6-coumaroyl-beta-D-glucoside) + CoA | cytosol | - | HMPREF9611_RS03065 or HMPREF9611_RS06435 | -
hydroxycinnamoyl-CoA:anthocyanidin 3,5-diglucoside 5-O-glucoside-6-O-hydroxycinnamoyltransferase | 4-coumaroyl-CoA(4-) + Delphinidin 3,5-diglucoside <-> Delphinidin 3-O-beta-D-glucoside 5-O-(6-coumaroyl-beta-D-glucoside) + CoA | cytosol | - | HMPREF9611_RS06435 or HMPREF9611_RS03065 | -
hydroxycinnamoyl-CoA:anthocyanidin 3,5-diglucoside 5-O-glucoside-6-O-hydroxycinnamoyltransferase | Caffeoyl-CoA + Cyanin <-> Cyanidin 3-glucoside 5-caffeoylglucoside + CoA + H+ | cytosol | - | HMPREF9611_RS06435 or HMPREF9611_RS03065 | -
hydroxycinnamoyl-CoA:anthocyanidin 3,5-diglucoside 5-O-glucoside-6-O-hydroxycinnamoyltransferase | 4-coumaroyl-CoA(4-) + Cyanin <-> Cyanidin 3-O-beta-D-glucoside 5-O-(6-coumaroyl-beta-D-glucoside) + CoA | cytosol | - | HMPREF9611_RS03065 or HMPREF9611_RS06435 | -
2-hydroxy-2,3-dihydrodaidzein:NADP+ 2-oxidoreductase | 2-Hydroxydihydrodaidzein + NADP+ <-> 2-Hydroxydaidzein + H+ + NADPH | cytosol | - | WP_002515063.1 | -
Malonyl-CoA:anthranilate N-malonyltransferase | anthranilate + Malonyl-CoA <-> CoA + N-Malonylanthranilate | cytosol | - | WP_002515195.1 or HMPREF9611_RS04385 | -
violaxanthin-neoxanthin isomerase (epoxide-opening) | Violaxanthin <-> Neoxanthin | cytosol | - | HMPREF9611_RS07225 or WP_002517204.1 | -
violaxanthin-neoxanthin isomerase (epoxide-opening) | 9-cis-Neoxanthin <-> 9-cis-Violaxanthin | cytosol | - | WP_002517204.1 or HMPREF9611_RS07225 | -